One subsystem of AGORA 1.03 Clostridium cellobioparum DSM 1351 = ATCC 15832, a genome-scale metabolic model of Clostridium cellobioparum DSM 1351 = ATCC 15832: 10 reactions and 3 genes.

- O-Succinylbenzoyl-CoA => CoA + 1,4-Dihydroxy-2-naphthoate in the cytosol. naphthoate synthase (EC 4.1.3.36), encoded by g.240320.CDS.4226.
- 1,4-Dihydroxy-2-naphthoate + H+ + all-trans-Octaprenyl diphosphate => 2-Demethylmenaquinol 8 + CO2 + Diphosphate in the cytosol. 1,4-dihydroxy-2-naphthoate octaprenyltransferase (EC 2.5.1.74), encoded by unknown gene.
- 2-Octaprenyl-6-methoxyphenol + 2 ATP + 3 H2O + NAD+ => 2-Octaprenyl-6-methoxy-1,4-benzoquinol + 2 ADP + 3 H+ + NADH + 2 phosphate in the cytosol. 2-octaprenyl-6-methoxyphenol hydroxylase (anaerobic), no gene assigned.
- 2-Octaprenyl-6-methoxy-1,4-benzoquinol + S-Adenosyl-L-methionine => 2-Octaprenyl-3-methyl-6-methoxy- 1,4-benzoquinol + S-Adenosyl-L-homocysteine + H+ in the cytosol. 2-Octaprenyl-6-methoxy-benzoquinol methylase (EC 2.1.1.201), no gene assigned.
- 2-Octaprenyl-3-methyl-6-methoxy- 1,4-benzoquinol + 2 ATP + 3 H2O + NAD+ => 2-Octaprenyl-3-methyl-5-hydroxy-6-methoxy-1,4-benzoquinol + 2 ADP + 3 H+ + NADH + 2 phosphate in the cytosol. 2-Octaprenyl-3-methyl-6-methoxy-1,4-benzoquinol hydroxylase (anaerobic), no gene assigned.
- 2-Octaprenyl-3-methyl-5-hydroxy-6-methoxy-1,4-benzoquinol + S-Adenosyl-L-methionine => S-Adenosyl-L-homocysteine + H+ + Ubiquinol-8 in the cytosol. 3-Dimethylubiquinonol 3-methyltransferase (EC 2.1.1.64), no gene assigned.
- S-Adenosyl-L-homocysteine + H+ + Menaquinone 7 => 2-Demethylmenaquinone 7 + S-Adenosyl-L-methionine in the cytosol. S-adenosylmethione:2-demthylmenaquinone methyltransferase (menaquinone 7), reversed, encoded by unknown gene.
- 2-Demethylmenaquinone 7 + CO2 + NADH + Diphosphate => 1,4-Dihydroxy-2-naphthoate + all-trans-Heptaprenyl diphosphate + NAD+ in the cytosol. 1,4-dihydroxy-2-naphthoate polyprenyltransferase, encoded by unknown gene.
- 2-Demethylmenaquinone 8 + S-Adenosyl-L-methionine <=> S-Adenosyl-L-homocysteine + H+ + Menaquinone 8 in the cytosol. S-adenosylmethione:2-demthylmenaquinone methyltransferase (menaquinone 8), encoded by g.240320.CDS.938 or g.240320.CDS.3752.
- S-Adenosyl-L-methionine + Demethylphylloquinone <=> S-Adenosyl-L-homocysteine + H+ + phylloquinone in the cytosol. 2-heptaprenyl-1,4-naphthoquinone methyltransferase (EC 2.1.1.163), encoded by g.240320.CDS.3752 or g.240320.CDS.938.

Genes: g.240320.CDS.938, g.240320.CDS.3752, g.240320.CDS.4226

Subsystem: Ubiquinone and other terpenoid-quinone biosynthesis